Metabolic pathways - Costertonia aggregata (part 2 of 7)
KEGG pathway cagg01100
Organism: Costertonia aggregata (Prokaryotes > Bacteria > Bacteroidota > Costertonia)
Genes are placed on KEGG's reference pathway by orthology. The organism may not use every step.

Glycolysis (Embden-Meyerhof pathway), glucose => pyruvate (module M00001, complete in this genome)
(8) 3-Phospho-D-glycerate <=> 2-Phospho-D-glycerate. 2-Phospho-D-glycerate <=> 3-Phospho-D-glycerate (R01518, EC 5.4.2.12). Catalysed by 2,3-bisphosphoglycerate-independent phosphoglycerate mutase: HYG79_02870.
(9) 2-Phospho-D-glycerate <=> Phosphoenolpyruvate. 2-Phospho-D-glycerate <=> Phosphoenolpyruvate + H2O (R00658, EC 4.2.1.11). Catalysed by enolase 1/2/3: eno (HYG79_12390).
(10) Phosphoenolpyruvate <=> Pyruvate. ATP + Pyruvate <=> ADP + Phosphoenolpyruvate (R00200, EC 2.7.1.40). Catalysed by pyruvate kinase: pyk (HYG79_09055).

Lysine biosynthesis, DAP aminotransferase pathway, aspartate => lysine (module M00527, complete in this genome)
(1) L-Aspartate <=> 4-Phospho-L-aspartate. ATP + L-Aspartate <=> ADP + 4-Phospho-L-aspartate (R00480, EC 2.7.2.4). Catalysed by aspartate kinase: HYG79_05710; bifunctional aspartokinase / homoserine dehydrogenase 1: thrA (HYG79_03565), thrA (HYG79_15205).
(2) 4-Phospho-L-aspartate <=> L-Aspartate 4-semialdehyde. L-Aspartate 4-semialdehyde + Orthophosphate + NADP+ <=> 4-Phospho-L-aspartate + NADPH + H+ (R02291, EC 1.2.1.11). Catalysed by aspartate-semialdehyde dehydrogenase: HYG79_08815.
(3) L-Aspartate 4-semialdehyde <=> (2S,4S)-4-Hydroxy-2,3,4,5-tetrahydrodipicolinate. L-Aspartate 4-semialdehyde + Pyruvate <=> (2S,4S)-4-Hydroxy-2,3,4,5-tetrahydrodipicolinate + H2O (R10147, EC 4.3.3.7). Catalysed by 4-hydroxy-tetrahydrodipicolinate synthase: HYG79_00285.
(4) (2S,4S)-4-Hydroxy-2,3,4,5-tetrahydrodipicolinate <=> 2,3,4,5-Tetrahydrodipicolinate. 2,3,4,5-Tetrahydrodipicolinate + NAD+ + H2O <=> (2S,4S)-4-Hydroxy-2,3,4,5-tetrahydrodipicolinate + NADH + H+ (R04198, EC 1.17.1.8). Catalysed by 4-hydroxy-tetrahydrodipicolinate reductase: dapB (HYG79_01535). Alternatively: 2,3,4,5-Tetrahydrodipicolinate + NADP+ + H2O <=> (2S,4S)-4-Hydroxy-2,3,4,5-tetrahydrodipicolinate + NADPH + H+ (R04199, EC 1.17.1.8). Catalysed by 4-hydroxy-tetrahydrodipicolinate reductase: dapB.
(5) 2,3,4,5-Tetrahydrodipicolinate <=> LL-2,6-Diaminoheptanedioate. LL-2,6-Diaminoheptanedioate + 2-Oxoglutarate <=> 2,3,4,5-Tetrahydrodipicolinate + L-Glutamate + H2O (R07613, EC 2.6.1.83). Catalysed by LL-diaminopimelate aminotransferase: HYG79_03425.
(6) LL-2,6-Diaminoheptanedioate <=> meso-2,6-Diaminoheptanedioate (R02735, EC 5.1.1.7). Catalysed by diaminopimelate epimerase: HYG79_00405.
(7) meso-2,6-Diaminoheptanedioate <=> L-Lysine. meso-2,6-Diaminoheptanedioate <=> L-Lysine + CO2 (R00451, EC 4.1.1.20). Catalysed by diaminopimelate decarboxylase: lysA (HYG79_13425).

Deoxyribonucleotide biosynthesis, ADP/GDP/CDP/UDP => dATP/dGTP/dCTP/dUTP (module M00053, complete in this genome)
(1) ADP <=> dADP. dADP + Thioredoxin disulfide + H2O <=> Thioredoxin + ADP (R02017, EC 1.17.4.1). Catalysed by ribonucleoside-diphosphate reductase alpha chain: HYG79_07210, HYG79_13375; ribonucleoside-diphosphate reductase beta chain: HYG79_07215, HYG79_13370.
(2) dADP <=> dATP. ATP + dADP <=> ADP + dATP (R01137, EC 2.7.4.6). Catalysed by nucleoside-diphosphate kinase: HYG79_01605.
(3) New starting compound: GDP <=> dGDP. dGDP + Thioredoxin disulfide + H2O <=> GDP + Thioredoxin (R02019, EC 1.17.4.1). Catalysed by ribonucleoside-diphosphate reductase alpha chain: HYG79_07210, HYG79_13375; ribonucleoside-diphosphate reductase beta chain: HYG79_07215, HYG79_13370.
(4) dGDP <=> dGTP. ATP + dGDP <=> ADP + dGTP (R01857, EC 2.7.4.6). Catalysed by nucleoside-diphosphate kinase: HYG79_01605.
(5) New starting compound: CDP <=> dCDP. dCDP + Thioredoxin disulfide + H2O <=> Thioredoxin + CDP (R02024, EC 1.17.4.1). Catalysed by ribonucleoside-diphosphate reductase alpha chain: HYG79_07210, HYG79_13375; ribonucleoside-diphosphate reductase beta chain: HYG79_07215, HYG79_13370.
(6) dCDP <=> dCTP. ATP + dCDP <=> ADP + dCTP (R02326, EC 2.7.4.6). Catalysed by nucleoside-diphosphate kinase: HYG79_01605.
(7) New starting compound: UDP <=> dUDP. dUDP + Thioredoxin disulfide + H2O <=> Thioredoxin + UDP (R02018, EC 1.17.4.1). Catalysed by ribonucleoside-diphosphate reductase alpha chain: HYG79_07210, HYG79_13375; ribonucleoside-diphosphate reductase beta chain: HYG79_07215, HYG79_13370.
(8) dUDP <=> dUTP. ATP + dUDP <=> ADP + dUTP (R02331, EC 2.7.4.6). Catalysed by nucleoside-diphosphate kinase: HYG79_01605.

Gluconeogenesis, oxaloacetate => fructose-6P (module M00003, complete in this genome)
(1) Oxaloacetate <=> Phosphoenolpyruvate. ATP + Oxaloacetate <=> ADP + Phosphoenolpyruvate + CO2 (R00341, EC 4.1.1.49). Catalysed by phosphoenolpyruvate carboxykinase (ATP): pckA (HYG79_10090).
(2) Phosphoenolpyruvate <=> 2-Phospho-D-glycerate. Reaction R00658 (eno), as in step 9 of module M00001.
(3) 2-Phospho-D-glycerate <=> 3-Phospho-D-glycerate. Reaction R01518 (HYG79_02870), as in step 8 of module M00001.
(4) 3-Phospho-D-glycerate <=> 3-Phospho-D-glyceroyl phosphate. Reaction R01512 (HYG79_07855), as in step 7 of module M00001.
(5) 3-Phospho-D-glyceroyl phosphate <=> D-Glyceraldehyde 3-phosphate. Reaction R01061 (HYG79_00415, gap), as in step 6 of module M00001.
(6) D-Glyceraldehyde 3-phosphate <=> Glycerone phosphate. Reaction R01015 (HYG79_12905), as in step 5 of module M00001.
(7) Glycerone phosphate + D-Glyceraldehyde 3-phosphate <=> D-Fructose 1,6-bisphosphate. Reaction R01068 (fbaA), as in step 4 of module M00001.
(8) D-Fructose 1,6-bisphosphate <=> D-Fructose 6-phosphate. D-Fructose 1,6-bisphosphate + H2O <=> D-Fructose 6-phosphate + Orthophosphate (R00762, EC 3.1.3.11). Catalysed by fructose-1,6-bisphosphatase I: fbp (HYG79_05720).

Tryptophan biosynthesis, chorismate => tryptophan (module M00023, complete in this genome)
(1) Chorismate <=> Anthranilate. Chorismate + Ammonia <=> Anthranilate + Pyruvate + H2O (R00985, EC 4.1.3.27). Catalysed by anthranilate synthase component I: HYG79_02495; anthranilate synthase component II: HYG79_02500. Alternatively: Chorismate + L-Glutamine <=> Anthranilate + Pyruvate + L-Glutamate (R00986, EC 4.1.3.27). Catalysed by anthranilate synthase component I: HYG79_02495; anthranilate synthase component II: HYG79_02500.
(2) Anthranilate <=> N-(5-Phospho-D-ribosyl)anthranilate. N-(5-Phospho-D-ribosyl)anthranilate + Diphosphate <=> Anthranilate + 5-Phospho-alpha-D-ribose 1-diphosphate (R01073, EC 2.4.2.18). Catalysed by anthranilate phosphoribosyltransferase: trpD (HYG79_02505).
(3) N-(5-Phospho-D-ribosyl)anthranilate <=> 1-(2-Carboxyphenylamino)-1-deoxy-D-ribulose 5-phosphate (R03509, EC 5.3.1.24). Catalysed by phosphoribosylanthranilate isomerase: HYG79_02515.
(4) 1-(2-Carboxyphenylamino)-1-deoxy-D-ribulose 5-phosphate <=> Indoleglycerol phosphate. 1-(2-Carboxyphenylamino)-1-deoxy-D-ribulose 5-phosphate <=> Indoleglycerol phosphate + CO2 + H2O (R03508, EC 4.1.1.48). Catalysed by indole-3-glycerol phosphate synthase: trpC (HYG79_02510).
(5) Indoleglycerol phosphate <=> L-Tryptophan. L-Serine + Indoleglycerol phosphate <=> L-Tryptophan + D-Glyceraldehyde 3-phosphate + H2O (R02722, EC 4.2.1.20). Catalysed by tryptophan synthase alpha chain: HYG79_02525; tryptophan synthase beta chain: trpB (HYG79_02520).

Threonine biosynthesis, aspartate => homoserine => threonine (module M00018, complete in this genome)
(1) L-Aspartate <=> 4-Phospho-L-aspartate. Reaction R00480 (HYG79_05710, thrA), as in step 1 of module M00527.
(2) 4-Phospho-L-aspartate <=> L-Aspartate 4-semialdehyde. Reaction R02291 (HYG79_08815), as in step 2 of module M00527.
(3) L-Aspartate 4-semialdehyde <=> L-Homoserine. L-Homoserine + NAD+ <=> L-Aspartate 4-semialdehyde + NADH + H+ (R01773, EC 1.1.1.3). Catalysed by bifunctional aspartokinase / homoserine dehydrogenase 1: thrA. Alternatively: L-Homoserine + NADP+ <=> L-Aspartate 4-semialdehyde + NADPH + H+ (R01775, EC 1.1.1.3). Catalysed by bifunctional aspartokinase / homoserine dehydrogenase 1: thrA.
(4) L-Homoserine <=> O-Phospho-L-homoserine. ATP + L-Homoserine <=> ADP + O-Phospho-L-homoserine (R01771, EC 2.7.1.39). Catalysed by homoserine kinase: HYG79_15200.
(5) O-Phospho-L-homoserine <=> L-Threonine. O-Phospho-L-homoserine + H2O <=> L-Threonine + Orthophosphate (R01466, EC 4.2.3.1). Catalysed by threonine synthase: thrC (HYG79_15195).

Lycopene biosynthesis, geranylgeranyl-PP => lycopene (module M00097, complete in this genome)
(1) Geranylgeranyl diphosphate <=> Prephytoene diphosphate. 2 Geranylgeranyl diphosphate <=> Diphosphate + Prephytoene diphosphate (R02065, EC 2.5.1.32). Catalysed by 15-cis-phytoene synthase: HYG79_01980.
(2) Prephytoene diphosphate <=> 15-cis-Phytoene. Prephytoene diphosphate <=> Diphosphate + 15-cis-Phytoene (R04218, EC 2.5.1.32). Catalysed by 15-cis-phytoene synthase: HYG79_01980.
(3) 15-cis-Phytoene <=> 15,9'-dicis-Phytofluene. Reaction R09653. No gene is listed for this step.
(4) 15,9'-dicis-Phytofluene <=> 9,15,9'-tricis-zeta-Carotene. Reaction R09654. No gene is listed for this step.
(5) 9,15,9'-tricis-zeta-Carotene <=> 9,9'-dicis-zeta-Carotene. Reaction R09655. No gene is listed for this step.
(6) 9,9'-dicis-zeta-Carotene <=> 7,9,9'-tricis-Neurosporene. Reaction R09656. No gene is listed for this step.
(7) 7,9,9'-tricis-Neurosporene <=> 7,9,7',9'-tetracis-Lycopene. Reaction R09658. No gene is listed for this step.
(8) 7,9,7',9'-tetracis-Lycopene <=> Lycopene. Reaction R07512. No gene is listed for this step.
(9) From the product of step 2: 15-cis-Phytoene <=> all-trans-Phytofluene. 15-cis-Phytoene + Acceptor <=> all-trans-Phytofluene + Reduced acceptor (R09692, EC 1.3.99.28, 1.3.99.29, 1.3.99.31). Catalysed by phytoene desaturase: crtI (HYG79_01975).
(10) all-trans-Phytofluene <=> all-trans-zeta-Carotene. all-trans-Phytofluene + Acceptor <=> all-trans-zeta-Carotene + Reduced acceptor (R04787, EC 1.3.99.28, 1.3.99.29, 1.3.99.31). Catalysed by phytoene desaturase: crtI.
(11) all-trans-zeta-Carotene <=> all-trans-Neurosporene. all-trans-zeta-Carotene + Reduced acceptor + Oxygen <=> all-trans-Neurosporene + 2 H2O + Acceptor (R04798, EC 1.3.99.26, 1.3.99.28, 1.3.99.31). Catalysed by phytoene desaturase: crtI.
(12) all-trans-Neurosporene <=> Lycopene. all-trans-Neurosporene + Reduced acceptor + Oxygen <=> Lycopene + Acceptor + 2 H2O (R04800, EC 1.3.99.26, 1.3.99.31). Catalysed by phytoene desaturase: crtI.

Guanine ribonucleotide biosynthesis, IMP => GDP,GTP (module M00050, complete in this genome)
(1) IMP <=> Xanthosine 5'-phosphate. IMP + NAD+ + H2O <=> Xanthosine 5'-phosphate + NADH + H+ (R01130, EC 1.1.1.205). Catalysed by IMP dehydrogenase: guaB (HYG79_13405).
(2) Xanthosine 5'-phosphate <=> GMP. ATP + Xanthosine 5'-phosphate + Ammonia <=> AMP + Diphosphate + GMP (R01230, EC 6.3.5.2). Catalysed by GMP synthase (glutamine-hydrolysing): guaA (HYG79_13945). Alternatively: ATP + Xanthosine 5'-phosphate + L-Glutamine + H2O <=> AMP + Diphosphate + GMP + L-Glutamate (R01231, EC 6.3.5.2). Catalysed by GMP synthase (glutamine-hydrolysing): guaA.
(3) GMP <=> GDP. ATP + GMP <=> ADP + GDP (R00332, EC 2.7.4.8). Catalysed by guanylate kinase: gmk (HYG79_07135).
(4) GDP <=> GTP. ATP + GDP <=> ADP + GTP (R00330, EC 2.7.4.6). Catalysed by nucleoside-diphosphate kinase: HYG79_01605.

Pyrimidine ribonucleotide biosynthesis, UMP => UDP/UTP,CDP/CTP (module M00052, complete in this genome)
(1) UMP <=> UDP. ATP + UMP <=> ADP + UDP (R00158, EC 2.7.4.22). Catalysed by uridylate kinase: HYG79_04330.
(2) UDP <=> UTP. ATP + UDP <=> ADP + UTP (R00156, EC 2.7.4.6). Catalysed by nucleoside-diphosphate kinase: HYG79_01605.
(3) UTP <=> CTP. ATP + UTP + Ammonia <=> ADP + Orthophosphate + CTP (R00571, EC 6.3.4.2). Catalysed by CTP synthase: HYG79_13980. Alternatively: ATP + UTP + L-Glutamine + H2O <=> ADP + Orthophosphate + CTP + L-Glutamate (R00573, EC 6.3.4.2). Catalysed by CTP synthase: HYG79_13980.
(4) CTP <=> CDP. ATP + CDP <=> ADP + CTP (R00570, EC 2.7.4.6). Catalysed by nucleoside-diphosphate kinase: HYG79_01605.

Coenzyme A biosynthesis, pantothenate => CoA (module M00120, complete in this genome)
(1) Pantothenate <=> D-4'-Phosphopantothenate. ATP + Pantothenate <=> ADP + D-4'-Phosphopantothenate (R03018, EC 2.7.1.33). Catalysed by type III pantothenate kinase: HYG79_10655.
(2) D-4'-Phosphopantothenate <=> (R)-4'-Phosphopantothenoyl-L-cysteine. CTP + D-4'-Phosphopantothenate + L-Cysteine <=> CMP + Diphosphate + (R)-4'-Phosphopantothenoyl-L-cysteine (R04231, EC 6.3.2.5). Catalysed by phosphopantothenoylcysteine decarboxylase / phosphopantothenate---cysteine ligase: coaBC (HYG79_00270).
(3) (R)-4'-Phosphopantothenoyl-L-cysteine <=> Pantetheine 4'-phosphate. (R)-4'-Phosphopantothenoyl-L-cysteine <=> Pantetheine 4'-phosphate + CO2 (R03269, EC 4.1.1.36). Catalysed by phosphopantothenoylcysteine decarboxylase / phosphopantothenate---cysteine ligase: coaBC.
(4) Pantetheine 4'-phosphate <=> Dephospho-CoA. ATP + Pantetheine 4'-phosphate <=> Diphosphate + Dephospho-CoA (R03035, EC 2.7.7.3). Catalysed by pantetheine-phosphate adenylyltransferase: coaD (HYG79_02575).
(5) Dephospho-CoA <=> CoA. ATP + Dephospho-CoA <=> ADP + CoA (R00130, EC 2.7.1.24). Catalysed by dephospho-CoA kinase: HYG79_00240.

Biotin biosynthesis, pimeloyl-ACP/CoA => biotin (module M00123, complete in this genome)
(1) Pimeloyl-[acyl-carrier protein] <=> 8-Amino-7-oxononanoate. Pimeloyl-[acyl-carrier protein] + L-Alanine <=> 8-Amino-7-oxononanoate + Acyl-carrier protein + CO2 (R10124, EC 2.3.1.47). Catalysed by 8-amino-7-oxononanoate synthase: HYG79_01280, HYG79_09635.
(2) New starting compound: Pimeloyl-CoA <=> 8-Amino-7-oxononanoate. Pimeloyl-CoA + L-Alanine <=> 8-Amino-7-oxononanoate + CoA + CO2 (R03210, EC 2.3.1.47). Catalysed by 8-amino-7-oxononanoate synthase: HYG79_01280, HYG79_09635.
(3) 8-Amino-7-oxononanoate <=> 7,8-Diaminononanoate. S-Adenosyl-L-methionine + 8-Amino-7-oxononanoate <=> S-Adenosyl-4-methylthio-2-oxobutanoate + 7,8-Diaminononanoate (R03231, EC 2.6.1.62). Catalysed by adenosylmethionine---8-amino-7-oxononanoate aminotransferase: bioA (HYG79_09655).
(4) 7,8-Diaminononanoate <=> Dethiobiotin. ATP + 7,8-Diaminononanoate + CO2 <=> ADP + Orthophosphate + Dethiobiotin (R03182, EC 6.3.3.3). Catalysed by dethiobiotin synthetase: bioD (HYG79_09645).
(5) Dethiobiotin <=> Biotin. Dethiobiotin + Sulfur donor + 2 S-Adenosyl-L-methionine + 2 e- + 2 H+ <=> Biotin + 2 L-Methionine + 2 5'-Deoxyadenosine (R01078, EC 2.8.1.6). Catalysed by biotin synthase: bioB (HYG79_09690).

Methionine degradation (module M00035, complete in this genome)
(1) L-Methionine <=> S-Adenosyl-L-methionine. Orthophosphate + Diphosphate + S-Adenosyl-L-methionine <=> ATP + L-Methionine + H2O (R00177, EC 2.5.1.6). Catalysed by S-adenosylmethionine synthetase: HYG79_03590.
(2) S-Adenosyl-L-methionine <=> S-Adenosyl-L-homocysteine. S-Adenosyl-L-methionine + DNA cytosine <=> S-Adenosyl-L-homocysteine + 5-Methylcytosine in DNA (R04858, EC 2.1.1.37). Catalysed by DNA (cytosine-5)-methyltransferase 1: dcm (HYG79_07545), dcm (HYG79_08425), HYG79_16785.
(3) S-Adenosyl-L-homocysteine <=> L-Homocysteine. S-Adenosyl-L-homocysteine + H2O <=> Adenosine + L-Homocysteine (R00192, EC 3.13.2.1). Catalysed by adenosylhomocysteinase: HYG79_09820.
(4) L-Serine + L-Homocysteine <=> L-Cystathionine. L-Serine + L-Homocysteine <=> L-Cystathionine + H2O (R01290, EC 4.2.1.22). Catalysed by cystathionine beta-synthase: HYG79_12575, HYG79_17785.

Adenine ribonucleotide biosynthesis, IMP => ADP,ATP (module M00049, complete in this genome)
(1) IMP <=> N6-(1,2-Dicarboxyethyl)-AMP. GTP + IMP + L-Aspartate <=> GDP + Orthophosphate + N6-(1,2-Dicarboxyethyl)-AMP (R01135, EC 6.3.4.4). Catalysed by adenylosuccinate synthase: HYG79_01715.
(2) N6-(1,2-Dicarboxyethyl)-AMP <=> AMP. N6-(1,2-Dicarboxyethyl)-AMP <=> Fumarate + AMP (R01083, EC 4.3.2.2). Catalysed by adenylosuccinate lyase: purB.
(3) AMP <=> ADP. ATP + AMP <=> 2 ADP (R00127, EC 2.7.4.3). Catalysed by adenylate kinase: HYG79_11875.
(4) ADP <=> ATP. ATP + NDP <=> ADP + Nucleoside triphosphate (R00331, EC 2.7.4.6). Catalysed by nucleoside-diphosphate kinase: HYG79_01605.

CMP-KDO biosynthesis, ribulose-5P => CMP-KDO (module M00063, complete in this genome)
(1) D-Ribulose 5-phosphate <=> D-Arabinose 5-phosphate. D-Arabinose 5-phosphate <=> D-Ribulose 5-phosphate (R01530, EC 5.3.1.13). Catalysed by arabinose-5-phosphate isomerase: HYG79_13810.
(2) D-Arabinose 5-phosphate <=> 3-Deoxy-D-manno-octulosonate 8-phosphate. 3-Deoxy-D-manno-octulosonate 8-phosphate + Orthophosphate <=> Phosphoenolpyruvate + D-Arabinose 5-phosphate + H2O (R03254, EC 2.5.1.55). Catalysed by 2-dehydro-3-deoxyphosphooctonate aldolase (KDO 8-P synthase): kdsA (HYG79_12660).
(3) 3-Deoxy-D-manno-octulosonate 8-phosphate <=> 3-Deoxy-D-manno-octulosonate. 3-Deoxy-D-manno-octulosonate 8-phosphate + H2O <=> 3-Deoxy-D-manno-octulosonate + Orthophosphate (R03350, EC 3.1.3.45). Catalysed by 3-deoxy-D-manno-octulosonate 8-phosphate phosphatase (KDO 8-P phosphatase): HYG79_15820.
(4) 3-Deoxy-D-manno-octulosonate <=> CMP-3-deoxy-D-manno-octulosonate. CTP + 3-Deoxy-D-manno-octulosonate <=> Diphosphate + CMP-3-deoxy-D-manno-octulosonate (R03351, EC 2.7.7.38). Catalysed by 3-deoxy-manno-octulosonate cytidylyltransferase (CMP-KDO synthetase): kdsB (HYG79_14345).

C1-unit interconversion, prokaryotes (module M00140, complete in this genome)
(1) Tetrahydrofolate <=> 5,10-Methylenetetrahydrofolate. 5,10-Methylenetetrahydrofolate + Glycine + H2O <=> Tetrahydrofolate + L-Serine (R00945, EC 2.1.2.1). Catalysed by glycine hydroxymethyltransferase: HYG79_00140.
(2) 5,10-Methylenetetrahydrofolate <=> 5,10-Methenyltetrahydrofolate. 5,10-Methylenetetrahydrofolate + NADP+ <=> 5,10-Methenyltetrahydrofolate + NADPH (R01220, EC 1.5.1.5). Catalysed by methylenetetrahydrofolate dehydrogenase (NADP+) / methenyltetrahydrofolate cyclohydrolase: HYG79_12475.
(3) 5,10-Methenyltetrahydrofolate <=> 10-Formyltetrahydrofolate. 5,10-Methenyltetrahydrofolate + H2O <=> 10-Formyltetrahydrofolate + H+ (R01655, EC 3.5.4.9). Catalysed by methylenetetrahydrofolate dehydrogenase (NADP+) / methenyltetrahydrofolate cyclohydrolase: HYG79_12475.
(4) 10-Formyltetrahydrofolate <=> Tetrahydrofolate. Tetrahydrofolate + Formate + ATP <=> ADP + Orthophosphate + 10-Formyltetrahydrofolate (R00943, EC 6.3.4.3). Catalysed by formate--tetrahydrofolate ligase: HYG79_17080.

Histidine degradation, histidine => N-formiminoglutamate => glutamate (module M00045, complete in this genome)
(1) L-Histidine <=> Urocanate. L-Histidine <=> Urocanate + Ammonia (R01168, EC 4.3.1.3). Catalysed by histidine ammonia-lyase: hutH (HYG79_04705).
(2) Urocanate <=> 4-Imidazolone-5-propanoate. 4-Imidazolone-5-propanoate <=> Urocanate + H2O (R02914, EC 4.2.1.49). Catalysed by urocanate hydratase: HYG79_04715.
(3) 4-Imidazolone-5-propanoate <=> N-Formimino-L-glutamate. 4-Imidazolone-5-propanoate + H2O <=> N-Formimino-L-glutamate (R02288, EC 3.5.2.7). Catalysed by imidazolonepropionase: hutI (HYG79_04710).
(4) N-Formimino-L-glutamate <=> N-Formyl-L-glutamate. Reaction R02286. No gene is listed for this step.
(5) N-Formyl-L-glutamate <=> L-Glutamate. Reaction R00525. No gene is listed for this step.
- Alternative to steps 4-5: N-Formimino-L-glutamate <=> L-Glutamate. N-Formimino-L-glutamate + H2O <=> L-Glutamate + Formamide (R02285, EC 3.5.3.8). Catalysed by formiminoglutamase: hutG (HYG79_04720).

Isoleucine biosynthesis, pyruvate => 2-oxobutanoate (module M00535, complete in this genome)
(1) Pyruvate <=> (R)-2-Methylmalate. Acetyl-CoA + Pyruvate + H2O <=> (R)-2-Methylmalate + CoA (R07399, EC 2.3.3.21). Catalysed by (R)-citramalate synthase: HYG79_16405.
(2) (R)-2-Methylmalate <=> 2-Methylmaleate. (R)-2-Methylmalate <=> 2-Methylmaleate + H2O (R03896, EC 4.2.1.35). Catalysed by 3-isopropylmalate/(R)-2-methylmalate dehydratase large subunit: HYG79_06605, HYG79_06695, leuC (HYG79_16415); 3-isopropylmalate/(R)-2-methylmalate dehydratase small subunit: HYG79_06595, HYG79_06700, leuD (HYG79_16410).
(3) 2-Methylmaleate <=> D-erythro-3-Methylmalate. 2-Methylmaleate + H2O <=> D-erythro-3-Methylmalate (R03898, EC 4.2.1.35). Catalysed by 3-isopropylmalate/(R)-2-methylmalate dehydratase large subunit: HYG79_06605, HYG79_06695, leuC; 3-isopropylmalate/(R)-2-methylmalate dehydratase small subunit: HYG79_06595, HYG79_06700, leuD.
(4) D-erythro-3-Methylmalate <=> 2-Oxobutanoate. 2-Oxobutanoate + CO2 + NADH + H+ <=> D-erythro-3-Methylmalate + NAD+ (R00994, EC 1.1.1.85). Catalysed by 3-isopropylmalate dehydrogenase: leuB (HYG79_00045), leuB (HYG79_16400).

Glycine cleavage system (module M00621, complete in this genome)
(1) Glycine + Lipoylprotein <=> [Protein]-S8-aminomethyldihydrolipoyllysine + CO2 (R03425, EC 1.4.4.2). Catalysed by glycine cleavage system P protein (glycine dehydrogenase): gcvP (HYG79_11760).
(2) [Protein]-S8-aminomethyldihydrolipoyllysine + Tetrahydrofolate <=> Dihydrolipoylprotein + 5,10-Methylenetetrahydrofolate + Ammonia (R04125, EC 2.1.2.10). Catalysed by glycine cleavage system T protein (aminomethyltransferase): gcvT (HYG79_15190).
(3) Dihydrolipoylprotein <=> Lipoylprotein. Dihydrolipoylprotein + NAD+ <=> Lipoylprotein + NADH + H+ (R03815, EC 1.8.1.4). Catalysed by dihydrolipoyl dehydrogenase: lpdA.
(4) From the substrate of step 2: Glycine + Tetrahydrofolate <=> Ammonia + 5,10-Methylenetetrahydrofolate. Glycine + Tetrahydrofolate + NAD+ <=> 5,10-Methylenetetrahydrofolate + Ammonia + CO2 + NADH + H+ (R01221, EC 1.4.1.27). Catalysed by glycine cleavage system P protein (glycine dehydrogenase): gcvP; dihydrolipoyl dehydrogenase: lpdA; glycine cleavage system T protein (aminomethyltransferase): gcvT; glycine cleavage system H protein: gcvH (HYG79_04030).

Leucine biosynthesis, 2-oxoisovalerate => 2-oxoisocaproate (module M00432, complete in this genome)
(1) 3-Methyl-2-oxobutanoic acid + Acetyl-CoA <=> alpha-Isopropylmalate. alpha-Isopropylmalate + CoA <=> Acetyl-CoA + 3-Methyl-2-oxobutanoic acid + H2O (R01213, EC 2.3.3.13). Catalysed by 2-isopropylmalate synthase: HYG79_00040.
(2) alpha-Isopropylmalate => (2R,3S)-3-Isopropylmalate. alpha-Isopropylmalate <=> 2-Isopropylmaleate + H2O (R03968, EC 4.2.1.33). Catalysed by 3-isopropylmalate/(R)-2-methylmalate dehydratase large subunit: HYG79_06605, HYG79_06695, leuC; 3-isopropylmalate/(R)-2-methylmalate dehydratase small subunit: HYG79_06595, HYG79_06700, leuD. Then: (2R,3S)-3-Isopropylmalate <=> 2-Isopropylmaleate + H2O (R04001, EC 4.2.1.33). Catalysed by 3-isopropylmalate/(R)-2-methylmalate dehydratase large subunit: HYG79_06605, HYG79_06695, leuC; 3-isopropylmalate/(R)-2-methylmalate dehydratase small subunit: HYG79_06595, HYG79_06700, leuD.
(3) (2R,3S)-3-Isopropylmalate <=> 4-Methyl-2-oxopentanoate. (2R,3S)-3-Isopropylmalate + NAD+ <=> (2S)-2-Isopropyl-3-oxosuccinate + NADH + H+ (R04426, EC 1.1.1.85). Catalysed by 3-isopropylmalate dehydrogenase: leuB. Then: 4-Methyl-2-oxopentanoate + CO2 <=> (2S)-2-Isopropyl-3-oxosuccinate (R01652). Non-enzymatic.

Fatty acid biosynthesis, initiation (module M00082, complete in this genome)
(1) Acetyl-CoA <=> Malonyl-CoA. ATP + Acetyl-CoA + HCO3- <=> ADP + Orthophosphate + Malonyl-CoA (R00742, EC 6.4.1.2). Catalysed by acetyl-CoA carboxylase, biotin carboxylase subunit: HYG79_06435, accC (HYG79_08755); acetyl-CoA carboxylase carboxyl transferase subunit alpha: HYG79_01905; acetyl-CoA carboxylase carboxyl transferase subunit beta: HYG79_03020; acetyl-CoA carboxylase biotin carboxyl carrier protein: accB (HYG79_08750).
(2) Malonyl-CoA <=> Malonyl-[acyl-carrier protein]. Malonyl-CoA + Acyl-carrier protein <=> CoA + Malonyl-[acyl-carrier protein] (R01626, EC 2.3.1.39). Catalysed by [acyl-carrier-protein] S-malonyltransferase: fabD (HYG79_03875).
(3) From the substrate of step 1: Acetyl-CoA <=> Acetyl-[acyl-carrier protein]. Reaction R01624. No gene is listed for this step.
(4) Acetyl-[acyl-carrier protein] + Malonyl-[acyl-carrier protein] <=> Acetoacetyl-[acp]. Reaction R04355 (HYG79_16870, fabF, HYG79_09670), as in step 1 of module M00083.
- Alternative to steps 3-4: Acetyl-CoA + Malonyl-[acyl-carrier protein] <=> Acetoacetyl-[acp]. Acetyl-CoA + Malonyl-[acyl-carrier protein] <=> Acetoacetyl-[acp] + CoA + CO2 (R10707, EC 2.3.1.180). Catalysed by 3-oxoacyl-[acyl-carrier-protein] synthase III: HYG79_02175, HYG79_08745, HYG79_11755.

dTDP-L-Rha biosynthesis, Glc-1P => dTDP-L-Rha (module M00793, complete in this genome)
(1) D-Glucose 1-phosphate <=> dTDP-glucose. dTTP + D-Glucose 1-phosphate <=> Diphosphate + dTDP-glucose (R02328, EC 2.7.7.24). Catalysed by glucose-1-phosphate thymidylyltransferase: rfbA (HYG79_07795).
(2) dTDP-glucose <=> dTDP-4-oxo-6-deoxy-D-glucose. dTDP-glucose <=> dTDP-4-oxo-6-deoxy-D-glucose + H2O (R06513, EC 4.2.1.46). Catalysed by dTDP-glucose 4,6-dehydratase: HYG79_07710, rfbB (HYG79_07800).
(3) dTDP-4-oxo-6-deoxy-D-glucose <=> dTDP-4-dehydro-beta-L-rhamnose (R06514, EC 5.1.3.13). Catalysed by dTDP-4-dehydrorhamnose 3,5-epimerase: rfbC (HYG79_07790).
(4) dTDP-4-dehydro-beta-L-rhamnose <=> dTDP-L-rhamnose. dTDP-L-rhamnose + NADP+ <=> dTDP-4-dehydro-beta-L-rhamnose + NADPH + H+ (R02777, EC 1.1.1.133). Catalysed by dTDP-4-dehydrorhamnose reductase: rfbD (HYG79_07785).

Lipoic acid biosynthesis, plants and bacteria, octanoyl-ACP => dihydrolipoyl-E2/H (module M00881, complete in this genome)
(1) Octanoyl-[acp] <=> [Lipoyl-carrier protein E2]-N6-octanoyl-L-lysine. Octanoyl-[acp] + Lipoyl-carrier protein E2 <=> [Lipoyl-carrier protein E2]-N6-octanoyl-L-lysine + Acyl-carrier protein (R12427, EC 2.3.1.181). Catalysed by lipoyl(octanoyl) transferase: lipB (HYG79_11385).
(2) [Lipoyl-carrier protein E2]-N6-octanoyl-L-lysine <=> Enzyme N6-(dihydrolipoyl)lysine. [Lipoyl-carrier protein E2]-N6-octanoyl-L-lysine + [Fe-S] cluster scaffold protein carrying a [4Fe-4S]2+ cluster + 2 S-Adenosyl-L-methionine + 2 Reduced [2Fe-2S] ferredoxin + 8 H+ <=> Enzyme N6-(dihydrolipoyl)lysine + [Fe-S] cluster scaffold protein + 2 Hydrogen sulfide + 4 Fe2+ + 2 L-Methionine + 2 5'-Deoxyadenosine + 2 Oxidized [2Fe-2S] ferredoxin (R12423, EC 2.8.1.8). Catalysed by lipoyl synthase: lipA (HYG79_02710).
(3) From the substrate of step 1: Octanoyl-[acp] <=> [Glycine cleavage system H]-N6-octanoyl-L-lysine. Octanoyl-[acp] + Glycine cleavage system H <=> [Glycine cleavage system H]-N6-octanoyl-L-lysine + Acyl-carrier protein (R12428, EC 2.3.1.181). Catalysed by lipoyl(octanoyl) transferase: lipB.
(4) [Glycine cleavage system H]-N6-octanoyl-L-lysine <=> Dihydrolipoylprotein. [Glycine cleavage system H]-N6-octanoyl-L-lysine + [Fe-S] cluster scaffold protein carrying a [4Fe-4S]2+ cluster + 2 S-Adenosyl-L-methionine + 2 Reduced [2Fe-2S] ferredoxin + 8 H+ <=> Dihydrolipoylprotein + [Fe-S] cluster scaffold protein + 2 Hydrogen sulfide + 4 Fe2+ + 2 L-Methionine + 2 5'-Deoxyadenosine + 2 Oxidized [2Fe-2S] ferredoxin (R12424, EC 2.8.1.8). Catalysed by lipoyl synthase: lipA.

Proline metabolism (module M00972, complete in this genome)
(1) L-Ornithine <=> L-Glutamate 5-semialdehyde. L-Ornithine + 2-Oxoglutarate <=> L-Glutamate 5-semialdehyde + L-Glutamate (R00667, EC 2.6.1.13). Catalysed by ornithine--oxo-acid transaminase: rocD (HYG79_01780).
(2) L-Glutamate 5-semialdehyde <=> (S)-1-Pyrroline-5-carboxylate. L-Glutamate 5-semialdehyde <=> (S)-1-Pyrroline-5-carboxylate + H2O (R03314). Non-enzymatic.
(3) (S)-1-Pyrroline-5-carboxylate <=> L-Proline. L-Proline + NAD+ <=> (S)-1-Pyrroline-5-carboxylate + NADH + H+ (R01248, EC 1.5.1.2). Catalysed by pyrroline-5-carboxylate reductase: proC (HYG79_10530). Alternatively: L-Proline + NADP+ <=> (S)-1-Pyrroline-5-carboxylate + NADPH + H+ (R01251, EC 1.5.1.2). Catalysed by pyrroline-5-carboxylate reductase: proC.
(4) L-Proline <=> (S)-1-Pyrroline-5-carboxylate. L-Proline + Quinone <=> (S)-1-Pyrroline-5-carboxylate + Hydroquinone (R01253, EC 1.5.5.2). Catalysed by proline dehydrogenase: HYG79_17485.

UDP-GalNAcA biosynthesis, UDP-GlcNAc => UDP-GalNAcA (module M01036, complete in this genome)
(1) UDP-N-acetyl-alpha-D-glucosamine <=> UDP-N-acetyl-2-amino-2-deoxy-D-glucuronate. UDP-N-acetyl-alpha-D-glucosamine + 2 NAD+ + H2O <=> UDP-N-acetyl-2-amino-2-deoxy-D-glucuronate + 2 NADH + 2 H+ (R00421, EC 1.1.1.136). Catalysed by UDP-N-acetyl-D-glucosamine/UDP-N-acetyl-D-galactosamine dehydrogenase: HYG79_15550.
(2) UDP-N-acetyl-2-amino-2-deoxy-D-glucuronate <=> UDP-N-acetyl-D-galactosaminuronic acid (R08706, EC 5.1.3.45). Catalysed by UDP-N-acetylglucosamine/UDP-N-acetyl-alpha-D-glucosaminouronate 4-epimerase: HYG79_15560.
(3) From the substrate of step 1: UDP-N-acetyl-alpha-D-glucosamine <=> UDP-N-acetyl-D-galactosamine (R00418, EC 5.1.3.7). Catalysed by UDP-N-acetylglucosamine/UDP-N-acetyl-alpha-D-glucosaminouronate 4-epimerase: HYG79_15560.
(4) UDP-N-acetyl-D-galactosamine <=> UDP-N-acetyl-D-galactosaminuronic acid. UDP-N-acetyl-D-galactosamine + 2 NAD+ + H2O <=> UDP-N-acetyl-D-galactosaminuronic acid + 2 NADH + 2 H+ (R06894, EC 1.1.1.-). Catalysed by UDP-N-acetyl-D-glucosamine/UDP-N-acetyl-D-galactosamine dehydrogenase: HYG79_15550.

Zeaxanthin biosynthesis, lycopene => beta-carotene => zeaxanthin (module M01045, complete in this genome)
(1) Lycopene <=> gamma-Carotene (R05341, EC 5.5.1.19). Catalysed by lycopene beta-cyclase: HYG79_06990.
(2) gamma-Carotene <=> beta-Carotene (R03824, EC 5.5.1.19). Catalysed by lycopene beta-cyclase: HYG79_06990.
(3) beta-Carotene => beta-Cryptoxanthin. beta-Carotene + 2 Reduced ferredoxin + H+ + Oxygen <=> beta-Cryptoxanthin + 2 Oxidized ferredoxin + H2O (R07558, EC 1.14.15.24). Catalysed by beta-carotene 3-hydroxylase: HYG79_01985.
(4) beta-Cryptoxanthin => Zeaxanthin. beta-Cryptoxanthin + 2 Reduced ferredoxin + H+ + Oxygen <=> Zeaxanthin + 2 Oxidized ferredoxin + H2O (R07559, EC 1.14.15.24). Catalysed by beta-carotene 3-hydroxylase: HYG79_01985.
